Path2Models BMID000000141870: Benzoxazinoid biosynthesis
Organism: Bacillus cellulosilyticus (strain ATCC 21833 / DSM 2522 / FERM P-1141 / JCM 9156 / N-4)
1 reaction and 4 genes.
The model assigns no subsystems; reactions are grouped by the KEGG pathway of their KEGG reaction, so a group may be only a fragment of its pathway. Arrows are two-way because the pipeline did not curate directions.

- indole + D-glyceraldehyde 3-phosphate <=> (1S,2R)-1-C-(indol-3-yl)glycerol 3-phosphate(2-) in the intracellular. (1S,2R)-1-C-(indol-3-yl)glycerol 3-phosphate D-glyceraldehyde-3-phosphate-lyase (EC 4.1.2.8, 4.2.1.20), encoded by Bcell_1880 or MetaCyc_GHTT_561_MONOMER or MetaCyc_GHTT_1951_MONOMER or MetaCyc_GHTT_1952_MONOMER.

Genes: Bcell_1880, MetaCyc_GHTT_561_MONOMER, MetaCyc_GHTT_1951_MONOMER, MetaCyc_GHTT_1952_MONOMER